Gut microbiome atlas model msp_0520c: Terpenoid backbone biosynthesis
Organism: Bacteroides gallinarum (metagenomic species pangenome msp_0520c)
16 reactions.
The model file names no subsystems; reactions are grouped by the subsystem or pathway that their identifiers have in BiGG, VMH, KEGG or MetaCyc, so a group may be only a fragment of its pathway.

1. (R)-Mevalonate:NAD+ oxidoreductase (CoA-acetylating), EC 1.1.1.88
   2 NAD + CoA + Mevalonic acid <-> 2 NADH + 2 H+ + HMG-CoA  (cytosol)

2. ATP:(R)-5-phosphomevalonate phosphotransferase, EC 2.7.4.2
   ATP + 5-phosphomevalonate <-> ADP + 5-diphosphomevalonate  (cytosol)

3. ATP:(R)-5-diphosphomevalonate carboxy-lyase (dehydrating), EC 4.1.1.33
   ATP + 5-diphosphomevalonate -> ADP + Phosphate + CO2 + Isopentenyldiphosphate  (cytosol)

4. Isopentenyl-diphosphate delta3-delta2-isomerase, EC 5.3.3.2
   Isopentenyldiphosphate <-> DMAPP  (cytosol)

5. Dimethylallyl-diphosphate:isopentenyl-diphosphate, EC 2.5.1.1, 2.5.1.10, 2.5.1.29
   Isopentenyldiphosphate + DMAPP -> PPi + Geranyldiphosphate  (cytosol)

6. Geranyl-diphosphate:isopentenyl-diphosphate geranyltrans-transferase, EC 2.5.1.1, 2.5.1.10, 2.5.1.29
   Isopentenyldiphosphate + Geranyldiphosphate -> PPi + Farnesyldiphosphate  (cytosol)

7. trans,trans-Farnesyl-diphosphate:isopentenyl-diphosphate, EC 2.5.1.29
   Isopentenyldiphosphate + Farnesyldiphosphate -> PPi + Geranylgeranyl diphosphate  (cytosol)

8. Hexaprenyl-pyrophosphate-synthase, EC 2.5.1.83
   3 Isopentenyldiphosphate + Farnesyldiphosphate -> 3 PPi + all-trans-Hexaprenyl diphosphate  (cytosol)

9. di-trans,poly-cis-Decaprenyl-diphosphate:isopentenyl-diphosphate, EC 2.5.1.31
   7 Isopentenyldiphosphate + trans,trans,cis-Geranylgeranyl diphosphate -> 7 PPi + Bactoprenyl diphosphate  (cytosol)

10. CTP: 2-C-Methyl-D-erythritol 4-phosphate cytidylyltransferase, EC 2.7.7.60
   CTP + 2-C-methyl-D-erythritol4-phosphate <-> PPi + 4--cytidine5-diphospho-2-C-methyl-D-erythritol  (cytosol)

11. ATP: 4-(Cytidine 5'-diphospho)-2-C-methyl-D-erythritol, EC 2.7.1.148
   ATP + 4--cytidine5-diphospho-2-C-methyl-D-erythritol <-> ADP + 2-phospho-4--cytidine5-diphospho-2-C-methyl-D-erythritol  (cytosol)

12. 2-Phospho-4-(cytidine 5'-diphospho)-2-C-methyl-D-erythritol, EC 4.6.1.12
   CMP + 2-C-methyl-D-erythritol2-4-cyclodiphosphate -> 2-phospho-4--cytidine5-diphospho-2-C-methyl-D-erythritol  (cytosol)

13. 1-Deoxy-D-xylulose-5-phosphate isomeroreductase, EC 1.1.1.267
   NADP + 2-C-methyl-D-erythritol4-phosphate <-> NADPH + H+ + 1-deoxy-D-xylulose5-phosphate  (cytosol)

14. (E)-4-hydroxy-3-methylbut-2-en-1-yl-diphosphate:oxidized ferredoxinoxidoreductase (hydrating), EC 1.17.7.1
   2-C-methyl-D-erythritol2-4-cyclodiphosphate + 2 Reducedferredoxin <-> H2O + 1-Hydroxy-2-methyl-2-butenyl 4-diphosphate + 2 Oxidizedferredoxin  (cytosol)

15. isopentenyl-diphosphate:NAD(P)+ oxidoreductase, EC 1.17.1.2
   NADPH + H+ + 1-Hydroxy-2-methyl-2-butenyl 4-diphosphate -> H2O + NADP + Isopentenyldiphosphate  (cytosol)

16. 1-hydroxy-2-methyl-2-(E)-butenyl 4-diphosphate reductase (dmpp), EC 1.17.1.2
   NADH + H+ + 1-Hydroxy-2-methyl-2-butenyl 4-diphosphate -> H2O + NAD + DMAPP  (cytosol)